One subsystem of AGORA 1.03 Olsenella profusa F019501, a genome-scale metabolic model of Olsenella profusa F019501: 24 reactions and 14 genes.

1. (R)-2,3-Dihydroxy-3-methylpentanoate:NADP+ oxidoreductase
   (R)-2,3-Dihydroxy-3-methylpentanoate + Nicotinamide adenine dinucleotide phosphate ⇌ (R)-3-Hydroxy-3-methyl-2-oxopentanoate + proton + Nicotinamide adenine dinucleotide phosphate - reduced  (cytosol)
   Genes: g.207382.CDS.711 or g.207382.CDS.711

2. (S)-2-Aceto-2-hydroxybutanoate isomerase
   (S)-2-Aceto-2-hydroxybutanoate ⇌ (R)-3-Hydroxy-3-methyl-2-oxopentanoate  (cytosol)
   Genes: g.207382.CDS.711 or g.207382.CDS.711

3. dihydroxy-acid dehydratase (2,3-dihydroxy-3-methylbutanoate), EC 4.2.1.9
   (R)-2,3-Dihydroxy-3-methylbutanoate → 3-methyl-2-oxobutanoate + Water  (cytosol)
   Genes: g.207382.CDS.867 or g.207382.CDS.477 or g.207382.CDS.1519

4. 3-methyl-2-oxobutanoate synthase
   3-Carboxy-3-hydroxy-4-methylpentanoate + Coenzyme A + proton ⇌ 3-methyl-2-oxobutanoate + Acetyl-CoA + Water  (cytosol)
   Genes: g.207382.CDS.3

5. 2-oxoisovalerate dehydrogenase (acylating; 3-methyl-2-oxobutanoate), EC 1.2.1.25
   3-methyl-2-oxobutanoate + Coenzyme A + Nicotinamide adenine dinucleotide → carbon dioxide + isobutyryl-CoA(4-) + Nicotinamide adenine dinucleotide - reduced  (cytosol)

6. Valine Transaminase, EC 2.6.1.42, 2.6.1.6
   2-Oxoglutarate + L-valine ⇌ 3-methyl-2-oxobutanoate + L-glutamate(1-)  (cytosol)
   Genes: g.207382.CDS.934

7. Isoleucine Transaminase, EC 2.6.1.42
   2-Oxoglutarate + L-isoleucine ⇌ 3-methyl-2-oxopentanoate + L-glutamate(1-)  (cytosol)
   Genes: g.207382.CDS.934

8. 2-oxoisovalerate dehydrogenase (acylating; 3-methyl-2-oxopentanoate), EC 1.2.1, 1.2.1.25
   3-methyl-2-oxopentanoate + Coenzyme A + Nicotinamide adenine dinucleotide → 2-methylbutanoyl-CoA(4-) + carbon dioxide + Nicotinamide adenine dinucleotide - reduced  (cytosol)
   Genes: unknown gene

9. Leucine Transaminase, EC 2.6.1.42, 2.6.1.6, 2.6.1.67
   2-Oxoglutarate + L-leucine ⇌ 4-methyl-2-oxopentanoate + L-glutamate(1-)  (cytosol)
   Genes: g.207382.CDS.934

10. 2-oxoisovalerate dehydrogenase (acylating; 4-methyl-2-oxopentaoate), EC 1.2.1, 1.2.1.25
   4-methyl-2-oxopentanoate + Coenzyme A + Nicotinamide adenine dinucleotide ⇌ carbon dioxide + Isovaleryl-CoA + Nicotinamide adenine dinucleotide - reduced  (cytosol)
   Genes: unknown gene

11. Dihydroxy-acid dehydratase (2,3-dihydroxy-3-methylpentanoate), EC 4.2.1.9
   (R)-2,3-Dihydroxy-3-methylpentanoate → 3-methyl-2-oxopentanoate + Water  (cytosol)
   Genes: g.207382.CDS.867 or g.207382.CDS.477 or g.207382.CDS.1519

12. 3 hydroxyisobutyrate dehydrogenase
   3-hydroxy-2-methylpropanoate + Nicotinamide adenine dinucleotide → 2-methyl-3-oxopropanoate + proton + Nicotinamide adenine dinucleotide - reduced  (cytosol)
   Genes: g.207382.CDS.1200

13. methylmalonate-semialdehyde dehydrogenase, EC 1.2.1.27
   2-methyl-3-oxopropanoate + Coenzyme A + Nicotinamide adenine dinucleotide → carbon dioxide + Nicotinamide adenine dinucleotide - reduced + Propanoyl-CoA  (cytosol)
   Genes: g.207382.CDS.311

14. 3-isopropylmalate dehydrogenase (EC 1.1.1.85)
   3-Carboxy-2-hydroxy-4-methylpentanoate + Nicotinamide adenine dinucleotide ⇌ 3-Carboxy-4-methyl-2-oxopentanoate + proton + Nicotinamide adenine dinucleotide - reduced  (cytosol)
   Genes: g.207382.CDS.695 or g.207382.CDS.695

15. 2-Oxo-4-methyl-3-carboxypentanoate decarboxylation, EC 1.1.1.85
   3-Carboxy-4-methyl-2-oxopentanoate + proton → 4-methyl-2-oxopentanoate + carbon dioxide  (cytosol)
   Genes: g.207382.CDS.695

16. 3-isopropylmalate dehydratase, EC 4.2.1.33
   3-Carboxy-2-hydroxy-4-methylpentanoate ⇌ 2-Isopropylmaleate + Water  (cytosol)
   Genes: g.207382.CDS.930 or g.207382.CDS.846 or (g.207382.CDS.846 and g.207382.CDS.930)

17. 2-isopropylmalate hydratase, EC 4.2.1.33
   2-Isopropylmaleate + Water ⇌ 3-Carboxy-3-hydroxy-4-methylpentanoate  (cytosol)
   Genes: g.207382.CDS.930 or g.207382.CDS.846 or (g.207382.CDS.846 and g.207382.CDS.930)

18. ketol-acid reductoisomerase (2,3-dihydroxy-3-methylbutanoate), EC 1.1.1.383, 1.1.1.86
   (R)-2,3-Dihydroxy-3-methylbutanoate + Nicotinamide adenine dinucleotide phosphate ⇌ (S)-2-Acetolactate + proton + Nicotinamide adenine dinucleotide phosphate - reduced  (cytosol)
   Genes: g.207382.CDS.711 or g.207382.CDS.711

19. 2-Acetolactate pyruvate-lyase (carboxylating), EC 2.2.1.6
   (S)-2-Acetolactate + Thiamine diphosphate ⇌ Hydroxy ethyl Thiamin diphosphate + pyruvate  (cytosol)
   Genes: g.207382.CDS.420 and (g.207382.CDS.373 or g.207382.CDS.556)

20. (S)-2-Aceto-2-hydroxybutanoate pyruvate-lyase (carboxylating)
   2-Oxobutanoate + Hydroxy ethyl Thiamin diphosphate ⇌ (S)-2-Aceto-2-hydroxybutanoate + Thiamine diphosphate  (cytosol)
   Genes: (g.207382.CDS.556 or g.207382.CDS.373) and g.207382.CDS.420

21. pyruvatethiamin diphosphate acetaldehydetransferase
   proton + pyruvate + Thiamine diphosphate → carbon dioxide + Hydroxy ethyl Thiamin diphosphate  (cytosol)
   Genes: g.207382.CDS.420 and (g.207382.CDS.556 or g.207382.CDS.373)

22. (S)-2-Acetolactate isomerase
   (S)-2-Acetolactate ⇌ 2-Oxo-3-hydroxyisovalerate  (cytosol)
   Genes: g.207382.CDS.711

23. ketol-acid reductoisomerase (2,3-dihydroxy-3-methylbutanoate)
   (R)-2,3-Dihydroxy-3-methylbutanoate + Nicotinamide adenine dinucleotide phosphate ⇌ 2-Oxo-3-hydroxyisovalerate + proton + Nicotinamide adenine dinucleotide phosphate - reduced  (cytosol)
   Genes: g.207382.CDS.711 or g.207382.CDS.711

24. methylmalonate-semialdehyde dehydrogenase (malonic semialdehyde), EC 1.2.1, 1.2.1.18, 1.2.1.27
   Coenzyme A + 3-oxopropanoate + Nicotinamide adenine dinucleotide → Acetyl-CoA + carbon dioxide + Nicotinamide adenine dinucleotide - reduced  (cytosol)
   Genes: g.207382.CDS.311

Subsystem: Valine, leucine, and isoleucine metabolism